One subsystem of 283734.2283 (emmamglass/PATHGENN), a genome-scale metabolic model of Staphylococcus pseudintermedius: 20 reactions and 6 genes.
The model file names no subsystems; reactions are grouped by the subsystem or pathway that their identifiers have in BiGG, VMH, KEGG or MetaCyc, so a group may be only a fragment of its pathway.
Identifiers like hsi:BOX17_13615 are KEGG genes, often of other species, which seem to stand in for this genome's matching genes.

1. glutathione-S-transferase, EC 2.5.1.18
   GSH + 2,3-Epoxyaflatoxin B1 ⇌ Aflatoxin B1exo-8,9-epoxide-GSH  (cytosol)
   Genes: hsi:BOX17_13615 or sas:SAS0873 or abs:AZOBR_p1130155

2. 1,1-Dichloroethylene-Epoxide:Glutathione S-(Chloroepoxyethyl)Transferase [2-(S-Glutathionyl)Acetyl-Chloride-Forming], EC 2.5.1.18
   2,2-Dichlorooxirane + GSH ⇌ 2-(S-Glutathionyl)acetyl chloride + Cl- + H+  (cytosol)
   Genes: hsi:BOX17_13615 or sas:SAS0873 or abs:AZOBR_p1130155

3. Trichloroethene:Glutathione S-(1,2-Dichlorovinyl)Transferase, EC 2.5.1.18
   TCE + GSH ⇌ DCVG + H+ + Cl-  (cytosol)
   Genes: hsi:BOX17_13615 or sas:SAS0873 or abs:AZOBR_p1130155

4. 2-(S-Glutathionyl)Acetyl-Chloride:Glutathione 2-(S-Glutathionyl)Acetyltransferase, EC 2.5.1.18
   GSH + 2-(S-Glutathionyl)acetyl chloride ⇌ 2-(S-Glutathionyl)acetyl glutathione + H+ + Cl-  (cytosol)
   Genes: hsi:BOX17_13615 or sas:SAS0873 or abs:AZOBR_p1130155

5. Chloroacetyl-Chloride:Glutathione S-Chloroacetyltransferase, EC 2.5.1.18
   Chloroacetyl chloride + GSH ⇌ S-(2-Chloroacetyl)glutathione + H+ + Cl-  (cytosol)
   Genes: hsi:BOX17_13615 or sas:SAS0873 or abs:AZOBR_p1130155

6. 1-Nitro-5-Hydroxy-6-Glutathionyl-5,6-Dihydronaphthalene Glutathione-Lyase (Epoxide-Forming), EC 2.5.1.18
   1-Nitronaphthalene-5,6-oxide + GSH ⇌ 1-Nitro-5-hydroxy-6-glutathionyl-5,6-dihydronaphthalene  (cytosol)
   Genes: hsi:BOX17_13615 or sas:SAS0873 or abs:AZOBR_p1130155

7. 1-Nitro-7-Hydroxy-8-Glutathionyl-7,8-Dihydronaphthalene Glutathione-Lyase (Epoxide-Forming), EC 2.5.1.18
   1-Nitronaphthalene-7,8-oxide + GSH ⇌ 1-Nitro-7-hydroxy-8-glutathionyl-7,8-dihydronaphthalene  (cytosol)
   Genes: hsi:BOX17_13615 or sas:SAS0873 or abs:AZOBR_p1130155

8. 2,3-Dihydro-2-S-Glutathionyl-3-Hydroxy Bromobenzene Glutathione-Lyase (Epoxide-Forming), EC 2.5.1.18
   Bromobenzene-2,3-oxide + GSH ⇌ 2,3-Dihydro-2-S-glutathionyl-3-hydroxy bromobenzene  (cytosol)
   Genes: hsi:BOX17_13615 or sas:SAS0873 or abs:AZOBR_p1130155

9. 7,8-dihydro-7-hydroxy-8-S-glutathionyl-benzo[a]pyrene hydrolase, EC 2.5.1.18
   Benzo[a]pyrene-cis-7,8-dihydrodiol + GSH ⇌ 7,8-Dihydro-7-hydroxy-8-S-glutathionyl-benzo[a]pyrene + H2O  (cytosol)
   Genes: hsi:BOX17_13615 or sas:SAS0873 or abs:AZOBR_p1130155

10. (1S)-Hydroxy-(2S)-Glutathionyl-1,2-Dihydronaphthalene Glutathione-Lyase (Epoxide-Forming), EC 2.5.1.18
   (1S,2R)-Naphthalene epoxide + GSH ⇌ (1S)-Hydroxy-(2S)-glutathionyl-1,2-dihydronaphthalene  (cytosol)
   Genes: hsi:BOX17_13615 or sas:SAS0873 or abs:AZOBR_p1130155

11. S-(2,2-Dichloro-1-Hydroxy)Ethyl-Glutathione 2,2-Dichloroacetaldehyde-Lyase (Glutathione-Forming), EC 2.5.1.18
   2,2-Dichloroacetaldehyde + GSH ⇌ S-(2,2-Dichloro-1-hydroxy)ethyl glutathione  (cytosol)
   Genes: hsi:BOX17_13615 or sas:SAS0873 or abs:AZOBR_p1130155

12. 4,5-Dihydro-4-Hydroxy-5-S-Glutathionyl-Benzo[A]Pyrene Glutathione-Lyase (Epoxide-Forming), EC 2.5.1.18
   Benzo[a]pyrene-4,5-oxide + GSH ⇌ 4,5-Dihydro-4-hydroxy-5-S-glutathionyl-benzo[a]pyrene  (cytosol)
   Genes: hsi:BOX17_13615 or sas:SAS0873 or abs:AZOBR_p1130155

13. 2-Bromoacetaldehyde:Glutathione S-(Formylmethyl)Transferase, EC 2.5.1.18
   2-Bromoacetaldehyde + GSH ⇌ HBr + S-(Formylmethyl)glutathione + H+  (cytosol)
   Genes: hsi:BOX17_13615 or sas:SAS0873 or abs:AZOBR_p1130155

14. 1,2-Dibromoethane:Glutathione Ethylenetransferase, EC 2.5.1.18
   1,2-Dibromoethane + GSH ⇌ Glutathione episulfonium ion + H+ + 2 HBr  (cytosol)
   Genes: hsi:BOX17_13615 or sas:SAS0873 or abs:AZOBR_p1130155

15. (1R)-Glutathionyl-(2R)-Hydroxy-1,2-Dihydronaphthalene Glutathione-Lyase (Epoxide-Forming), EC 2.5.1.18
   GSH + (1S,2R)-Naphthalene epoxide ⇌ (1R)-Glutathionyl-(2R)-hydroxy-1,2-dihydronaphthalene  (cytosol)
   Genes: hsi:BOX17_13615 or sas:SAS0873 or abs:AZOBR_p1130155

16. 3,4-Dihydro-3-Hydroxy-4-S-Glutathionyl Bromobenzene Glutathione-Lyase (Epoxide-Forming), EC 2.5.1.18
   Bromobenzene-3,4-oxide + GSH ⇌ 3,4-Dihydro-3-hydroxy-4-S-glutathionyl bromobenzene  (cytosol)
   Genes: hsi:BOX17_13615 or sas:SAS0873 or abs:AZOBR_p1130155

17. 1-Nitro-5-Glutathionyl-6-Hydroxy-5,6-Dihydronaphthalene Glutathione-Lyase (Epoxide-Forming), EC 2.5.1.18
   GSH + 1-Nitronaphthalene-5,6-oxide ⇌ 1-Nitro-5-glutathionyl-6-hydroxy-5,6-dihydronaphthalene  (cytosol)
   Genes: hsi:BOX17_13615 or sas:SAS0873 or abs:AZOBR_p1130155

18. (1R)-Hydroxy-(2R)-Glutathionyl-1,2-Dihydronaphthalene Glutathione-Lyase (Epoxide-Forming), EC 2.5.1.18
   (1R,2S)-Naphthalene epoxide + GSH ⇌ (1R)-Hydroxy-(2R)-glutathionyl-1,2-dihydronaphthalene  (cytosol)
   Genes: hsi:BOX17_13615 or sas:SAS0873 or abs:AZOBR_p1130155

19. 1-Nitro-7-Glutathionyl-8-Hydroxy-7,8-Dihydronaphthalene Glutathione-Lyase (Epoxide-Forming), EC 2.5.1.18
   GSH + 1-Nitronaphthalene-7,8-oxide ⇌ 1-Nitro-7-glutathionyl-8-hydroxy-7,8-dihydronaphthalene  (cytosol)
   Genes: hsi:BOX17_13615 or sas:SAS0873 or abs:AZOBR_p1130155

20. Trichloroethanol:NAD+ oxidoreductase, EC 1.1.1.1
   Chloral hydrate + NADH + H+ ⇌ Trichloroethanol + H2O + NAD  (cytosol)
   Genes: reh:H16_B1699 or std:SPPN_10495 or efa:EF0111

Subsystem: Metabolism of xenobiotics by cytochrome P450